Taurine and hypotaurine metabolism - vog
KEGG pathway vog00430
Organism: vog
Projected from a reference pathway through KEGG orthologs, so not all of it need apply to this organism.
Only part of this genome's gene assignments is listed here.
Class: Metabolism > Metabolism of other amino acids

Phosphate acetyltransferase-acetate kinase pathway, acetyl-CoA => acetate (module M00579, complete in this genome):
1. Acetyl-CoA <=> Acetyl phosphate. Acetyl-CoA + Orthophosphate <=> CoA + Acetyl phosphate (R00230, EC 2.3.1.8). Catalysed by phosphate acetyltransferase: LCH97_09025; phosphate acetyltransferase: pta (LCH97_02405).
2. Acetyl phosphate <=> Acetate. ATP + Acetate <=> ADP + Acetyl phosphate (R00315, EC 2.7.2.1). Catalysed by acetate kinase: LCH97_02410, LCH97_09030.

Modules complete in this genome:
- Phosphate acetyltransferase-acetate kinase pathway, acetyl-CoA => acetate (M00579)
